Fructose and mannose metabolism in Lactobacillus reuteri I49
Subsystem of AGORA2 Lactobacillus reuteri I49, a genome-scale metabolic model of Lactobacillus reuteri I49, version 2.01. It holds 8 reactions and 6 genes.
Reactions are grouped by the subsystem they have in other AGORA2 strains.

1. D-Fructose 1-Phosphate D-Glyceraldehyde-3-Phosphate-Lyase, EC 4.1.2.13
   D-Fructose 1-phosphate <=> Dihydroxyacetone phosphate + D-Glyceraldehyde  (cytoplasm)
   Genes: Lactobacillus_reuteri_I49__.RAST.CDS.1850

2. Mannose-1-Phosphate Guanylyltransferase (GDP), EC 2.7.7.22
   GDP + H+ + D-Mannose 1-phosphate => GDP-alpha-D-mannose(2-) + phosphate  (cytoplasm)

3. Alpha-galactosidase (EC 3.2.1.22)
   H2O + mannotriose (beta-1,4) <=> D-Galactose + Melibiose  (cytoplasm)
   Genes: Lactobacillus_reuteri_I49__.RAST.CDS.550

4. mannose isomerase
   D-Mannose <=> D-Fructose  (cytoplasm)

5. Hexokinase (D-Fructose:ATP), EC 2.7.1.1, 2.7.1.4
   ATP + D-Fructose => ADP + D-Fructose 6-phosphate + H+  (cytoplasm)
   Genes: Lactobacillus_reuteri_I49__.RAST.CDS.548

6. D-Fructose-6-phosphate D-erythrose-4-phosphate-lyase, EC 4.1.2.22
   D-Fructose 6-phosphate + phosphate => Acetyl phosphate + D-Erythrose 4-phosphate + H2O  (cytoplasm)
   Genes: Lactobacillus_reuteri_I49__.RAST.CDS.1344

7. Phosphomannomutase, irreversible
   D-Mannose 1-phosphate => D-Mannose 6-phosphate  (cytoplasm)
   Genes: Lactobacillus_reuteri_I49__.RAST.CDS.77

8. D-Sorbitol Dehydrogenase (D-Fructose Producing), EC 1.1.1.14, 1.1.1.15
   NAD+ + D-glucitol => D-Fructose + H+ + NADH  (cytoplasm)
   Genes: Lactobacillus_reuteri_I49__.RAST.CDS.1497